Model Exported from COBRA Toolbox (linnsandvik/Supplementary-data-Master-thesis): Exchange (part 3 of 6)
Organism: Bacillus subtilis subsp. subtilis str. 168
1742 reactions and 1146 genes.

536. (R)-Acetoin racemase
   C00810 <=> C01769  (cytoplasm)

537. T00003
   C00003 + cpd16500 <=> C00080 + C00004 + C01769  (cytoplasm)

538. 2-Acetolactate carboxy-lyase
   C00080 + C00900 => C00011 + C00810  (cytoplasm)
   Genes: alsD

539. Acetoin dehydrogenase, EC 2.3.1.190
   C00003 + C00010 + C00810 => C00080 + C00004 + C00024 + C00084  (cytoplasm)
   Genes: acoA and acoB and acoC and acoL

540. serine O-acetyltransferase
   C00065 + C00024 => C00010 + C00979  (cytoplasm)
   Genes: cysE

541. myristoyl-CoA:acetylCoA C-myristoyltransferase
   C00024 + C02593 <=> C00010 + C05259  (cytoplasm)
   Genes: fadA or yhfS or mmgA

542. (S)-3-Hydroxyhexadecanoyl-CoA:NAD+ oxidoreductase
   C00003 + C05258 <=> C00080 + C00004 + C05259  (cytoplasm)
   Genes: fadN

543. L-Histidinol:NAD+ oxidoreductase
   C00003 + C00860 <=> C00080 + C00004 + C01929  (cytoplasm)
   Genes: hisD

544. 2,3-Dihydroxy-3-methylbutanoate:NADP+ oxidoreductase (isomerizing)
   C00080 + C00005 + C00900 => C00006 + C04039  (cytoplasm)
   Genes: ilvC

545. (R)-2,3-Dihydroxy-3-methylbutanoate:NADP+ oxidoreductase
   C00006 + C04039 <=> C00080 + C00005 + C04181  (cytoplasm)
   Genes: ilvC

546. UDP-N-acetylmuramate:NADP+ oxidoreductase
   C00080 + C00005 + C04631 => C00006 + C01050  (cytoplasm)
   Genes: murB

547. NADPH:protein-disulfide oxidoreductase
   C00006 + C02315 <=> C00080 + C00005 + C02582  (cytoplasm)

548. S-Adenosyl-L-methionine:uroporphyrin-III C-methyltransferase
   2 C00019 + C01051 <=> 2 C00080 + 2 C00021 + C02463  (cytoplasm)
   Genes: nasF or sumT

549. 4-O-succinyl-L-homoserine:L-cysteine S-(3-amino-3-carboxypropyl)transferase
   C00080 + C00042 + C02291 <=> C00097 + C01118  (cytoplasm)
   Genes: metI

550. L-Cysteine:tRNA(Cys) ligase (AMP-forming)
   C00002 + C00097 + C01639 => C00013 + C00020 + C03125  (cytoplasm)
   Genes: cysS

551. anteisopentadecanoyl-phosphatidate cytidylyltransferase, EC 2.7.7.41
   C00063 + cpd15681 <=> C00013 + cpd15687  (cytoplasm)
   Genes: cdsA

552. anteisopentadecanoyl-CDPdiacylglycerol-serine O-phosphatidyltransferase, EC 2.7.8.8
   C00065 + cpd15687 => C00080 + C00055 + cpd15693  (cytoplasm)
   Genes: pssA

553. N-[(R)-4'-Phosphopantothenoyl]-L-cysteine carboxy-lyase
   C00080 + C04352 => C00011 + C01134  (cytoplasm)
   Genes: coaBC

554. 3-Hydroxyphenylacetate,NADH:oxygen oxidoreductase (3-hydroxylating)
   C00080 + C00007 + C00004 + C05593 => C00001 + C00003 + C01161  (cytoplasm)
   Genes: yoaI

555. 2-Methylcitrate oxaloacetate-lyase
   C00001 + C00036 + C00100 => C00080 + C00010 + C02225  (cytoplasm)
   Genes: mmgD

556. 2-Hydroxybutane-1,2,3-tricarboxylate hydro-lyase
   C02225 <=> C00001 + C04225  (cytoplasm)
   Genes: mmgE

557. O-Succinyl-L-homoserine succinate-lyase (adding cysteine)
   C00001 + C01118 => C00080 + C00014 + C00042 + C00109  (cytoplasm)
   Genes: metI

558. rxn00734
   C00009 + 2 C00080 + 0.5 C00007 + C00109 => C00001 + C00011 + C02876  (cytoplasm)

559. L-Cystathionine Lysteine-lyase (deaminating)
   C00001 + C02291 => C00014 + C00097 + C00109  (cytoplasm)
   Genes: mccB

560. L-cysteine:[ThiI] sulfurtransferase
   C00097 + C15811 => C00041 + C15812  (cytoplasm)
   Genes: iscSA or nifS or iscSB

561. L-Alanine racemase
   C00041 <=> C00133  (cytoplasm)
   Genes: (alrA and alrB) or alrA

562. D-Alanine:2-oxoglutarate aminotransferase
   C00026 + C00133 => C00022 + C00217  (cytoplasm)
   Genes: dat

563. D-glutamate transport in via proton symport
   C00080 [extracellular] + C00217 [extracellular] <=> C00080 [cytoplasm] + C00217 [cytoplasm]

564. Nicotinate-nucleotide:pyrophosphate phosphoribosyltransferase
   2 C00080 + C00119 + C03722 => C00013 + C00011 + C01185  (cytoplasm)
   Genes: nadC

565. ATP:nicotinamide-nucleotide adenylyltransferase
   C00002 + C01185 => C00013 + C00857  (cytoplasm)
   Genes: nadD

566. isohexadecanoyl-phosphatidate cytidylyltransferase, EC 2.7.7.41
   C00063 + cpd15682 <=> C00013 + cpd15688  (cytoplasm)
   Genes: cdsA

567. isohexadecanoyl-CDPdiacylglycerol-serine O-phosphatidyltransferase, EC 2.7.8.8
   C00065 + cpd15688 => C00080 + C00055 + cpd15694  (cytoplasm)
   Genes: pssA

568. Phosphoenolpyruvate:3-phosphoshikimate
   C00074 + C03175 <=> C00009 + C00080 + C01269  (cytoplasm)
   Genes: aroA

569. 5-O-(1-Carboxyvinyl)-3-phosphoshikimate phosphate-lyase
   C01269 => C00009 + C00080 + C00251  (cytoplasm)
   Genes: aroF

570. Chorismate pyruvate-lyase (amino-accepting)
   C00064 + C00251 => C00080 + C00022 + C00025 + C00108  (cytoplasm)
   Genes: pabA and trpE

571. rxn02527
   C00080 + C00004 + C01412 <=> C00003 + C06142  (cytoplasm)
   Genes: bdhK and bdhJ

572. (S)-Malate:NADP+ oxidoreductase(oxaloacetate-decarboxylating)
   C00003 + C00149 => C00011 + C00022 + C00004  (cytoplasm)
   Genes: mleA or maeC or maeA

573. NADH:protein-disulfide oxidoreductase
   C00003 + C02315 <=> C00080 + C00004 + C02582  (cytoplasm)

574. L-2-amino-3-oxobutanoate decarboxylation (spontaneous)
   C00080 + C03508 => C00011 + C01888  (cytoplasm)

575. gamma-Glutamyl-beta-aminopropiononitrile amidohydrolase
   C00080 + C00025 + C02512 => C00001 + C00011 + C06114  (cytoplasm)
   Genes: ggt

576. sn-Glycero-3-phosphocholine glycerophosphohydrolase
   C00001 + C00670 <=> C00093 + C00114  (cytoplasm)
   Genes: yhdW or glpQA or glpQ

577. ATP:choline phosphotransferase
   C00002 + C00114 => C00008 + C00588  (cytoplasm)

578. Phosphoryl Choline transport in via proton symport
   C00080 [extracellular] + C00588 [extracellular] <=> C00080 [cytoplasm] + C00588 [cytoplasm]

579. O-Succinylbenzoate:CoA ligase (AMP-forming)
   C00080 + C00002 + C00010 + C02730 => C00013 + C00020 + C03160  (cytoplasm)
   Genes: menE

580. rxn05024
   C00080 + C03160 => C00001 + C15547  (cytoplasm)
   Genes: menB

581. rxn05023
   C00001 + C15547 => C00080 + C00010 + C03657  (cytoplasm)
   Genes: yugF or menH

582. DHNAOT7
   C00003 + C04216 + C03657 => C00013 + C00011 + C00004 + C05818  (cytoplasm)
   Genes: menA

583. AMMQT7
   C00005 + C00019 + C05818 => C00006 + C00021 + C00828  (cytoplasm)
   Genes: menG

584. L-glutamate-semialdehyde: NADP+
   C00080 + C00005 + C02987 <=> C00006 + C03741 + C01641  (cytoplasm)
   Genes: hemA

585. 2,3,4,5-Tetrahydrodipicolinate:NADP+ oxidoreductase
   C00006 + C03972 <=> C00080 + C00005 + C03340  (cytoplasm)
   Genes: dapB

586. Imidazole acetaldehyde:NAD+ oxidoreductase
   C00001 + C00003 + C05130 <=> 2 C00080 + C00004 + C02835  (cytoplasm)
   Genes: vdhT or ywdH or aldX or aldY or dhaS

587. 3-Isopropylmalate:NAD+ oxidoreductase
   C00003 + C04411 <=> C00080 + C00004 + C04236  (cytoplasm)
   Genes: leuB

588. Butyryl-[acyl-carrier protein]:malonyl-CoA
   C00080 + C00004 + C04246 => C00003 + C05745  (cytoplasm)
   Genes: fabI or yrpB

589. butyryl-[acyl-carrier protein]:malonyl-[acyl-carrier-protein]
   C00080 + C01209 + C05745 => C00011 + C00229 + C05746  (cytoplasm)
   Genes: (fabHA and fabF) or (fabHB and fabF)

590. (3R)-3-Hydroxyhexanoyl-[acyl-carrier-protein]:NADP+ oxidoreductase
   C00006 + C05747 <=> C00080 + C00005 + C05746  (cytoplasm)
   Genes: fabG or efpI or ytkK

591. Butyryl-[acyl-carrier protein]:malonyl-CoA
   C00080 + C00005 + C04246 => C00006 + C05745  (cytoplasm)
   Genes: fabL

592. (3R)-3-Hydroxydecanoyl-[acyl-carrier-protein]:NADP+ oxidoreductase
   C00006 + C04619 <=> C00080 + C00005 + C05753  (cytoplasm)
   Genes: fabG or efpI or ytkK

593. L-1-Pyrroline-3-hydroxy-5-carboxylate:NAD+ oxidoreductase
   2 C00001 + C00003 + C04281 <=> C00080 + C00004 + C05947  (cytoplasm)
   Genes: rocA or putC

594. L-erythro-4-Hydroxyglutamate:NAD+ oxidoreductase
   2 C00080 + C00004 + C05947 <=> C00001 + C00003 + C05938  (cytoplasm)
   Genes: rocA or putC

595. ADPribose ribophosphohydrolase
   C00001 + C00301 => C00020 + C00117  (cytoplasm)
   Genes: nudF

596. D-Ribose 1,5-phosphomutase
   C00620 <=> C00117  (cytoplasm)
   Genes: deoB

597. 5-Phosphoribosylamine:pyrophosphate phosphoribosyltransferase
   C00001 + C00064 + C00119 => C00013 + C00025 + C03090  (cytoplasm)
   Genes: purF

598. 5-Phospho-D-ribosylamine:glycine ligase (ADP-forming)
   C00002 + C00037 + C03090 => C00009 + C00080 + C00008 + C03838  (cytoplasm)
   Genes: purD

599. (3R)-3-Hydroxyoctanoyl-[acyl-carrier-protein]:NADP+ oxidoreductase
   C00006 + C04620 <=> C00080 + C00005 + C05750  (cytoplasm)
   Genes: fabG or efpI or ytkK

600. (3R)-3-Hydroxypalmitoyl-[acyl-carrier-protein]:NADP+ oxidoreductase
   C00006 + C04633 <=> C00080 + C00005 + C05762  (cytoplasm)
   Genes: fabG or efpI or ytkK

601. (3R)-3-Hydroxytetradecanoyl-[acyl-carrier-protein]:NADP+
   C00006 + C04688 <=> C00080 + C00005 + C05759  (cytoplasm)
   Genes: fabG or efpI or ytkK

602. Dodecanoyl-[acyl-carrier protein]:malonyl-CoA
   C00080 + C00004 + C05758 => C00003 + C05223  (cytoplasm)
   Genes: fabI or yrpB

603. dodecanoyl-[acyl-carrier-protein]:malonyl-[acyl-carrier-protein]
   C00080 + C01209 + C05223 => C00011 + C00229 + C05759  (cytoplasm)
   Genes: (fabHA and fabF) or (fabHB and fabF)

604. 2-methylbutanoyl-CoA:[acyl-carrier-protein] transferase, EC 2.3.1.0
   C00229 + C15980 <=> C00010 + cpd11495  (cytoplasm)
   Genes: fabD

605. 4-methyl-3-oxo-hexanoyl-ACP:malonyl-[acyl-carrier-protein] C-acyltransferase (decarboxylating), EC 2.3.1.0
   C00080 + C01209 + cpd11495 => C00011 + C00229 + cpd11496  (cytoplasm)
   Genes: (fabHA and fabF) or (fabHB and fabF)

606. 4-methyl-3-oxo-hexanoyl-ACP:NADP+ oxidoreductase, EC 1.1.1.0
   C00080 + C00005 + cpd11496 <=> C00006 + cpd11497  (cytoplasm)
   Genes: fabG or efpI or ytkK

607. 4-methyl-3-hydroxy-hexanoyl-ACP hydro-lyase, EC 4.2.1.0
   cpd11497 <=> C00001 + cpd11498  (cytoplasm)
   Genes: fabZ

608. 4-methyl-trans-hex-2-enoyl-ACP:NADP+ oxidoreductase (A-specific), EC 1.3.1.0
   C00080 + C00005 + cpd11498 => C00006 + cpd11499  (cytoplasm)
   Genes: fabL

609. 4-methyl-hexanoyl-ACP:malonyl-[acyl-carrier-protein] C-acyltransferase (decarboxylating), EC 2.3.1.0
   C00080 + C01209 + cpd11499 => C00011 + C00229 + cpd11500  (cytoplasm)
   Genes: (fabHA and fabF) or (fabHB and fabF)

610. 6-methyl-3-oxo-octanoyl-ACP:NADP+ oxidoreductase, EC 1.1.1.0
   C00080 + C00005 + cpd11500 <=> C00006 + cpd11501  (cytoplasm)
   Genes: fabG or efpI or ytkK

611. 6-methyl-3-hydroxy-octanoyl-ACP hydro-lyase, EC 4.2.1.0
   cpd11501 <=> C00001 + cpd11502  (cytoplasm)
   Genes: fabZ

612. 6-methyl-trans-oct-2-enoyl-ACP:NADP+ oxidoreductase (A-specific), EC 1.3.1.0
   C00080 + C00005 + cpd11502 => C00006 + cpd11503  (cytoplasm)
   Genes: fabL

613. 6-methyl-octanoyl-ACP:malonyl-[acyl-carrier-protein] C-acyltransferase (decarboxylating), EC 2.3.1.0
   C00080 + C01209 + cpd11503 => C00011 + C00229 + cpd11504  (cytoplasm)
   Genes: (fabHA and fabF) or (fabHB and fabF)

614. 8-methyl-3-oxo-decanoyl-ACP:NADP+ oxidoreductase, EC 1.1.1.0
   C00080 + C00005 + cpd11504 <=> C00006 + cpd11505  (cytoplasm)
   Genes: fabG or efpI or ytkK

615. 8-methyl-3-hydroxy-decanoyl-ACP hydro-lyase, EC 4.2.1.0
   cpd11505 <=> C00001 + cpd11506  (cytoplasm)
   Genes: fabZ

616. 8-methyl-trans-dec-2-enoyl-ACP:NADP+ oxidoreductase (A-specific), EC 1.3.1.0
   C00080 + C00005 + cpd11506 => C00006 + cpd11507  (cytoplasm)
   Genes: fabL

617. 8-methyl-decanoyl-ACP:malonyl-[acyl-carrier-protein] C-acyltransferase (decarboxylating), EC 2.3.1.0
   C00080 + C01209 + cpd11507 => C00011 + C00229 + cpd11508  (cytoplasm)
   Genes: (fabHA and fabF) or (fabHB and fabF)

618. 10-methyl-3-oxo-dodecanoyl-ACP:NADP+ oxidoreductase, EC 1.1.1.0
   C00080 + C00005 + cpd11508 <=> C00006 + cpd11509  (cytoplasm)
   Genes: fabG or efpI or ytkK

619. 10-methyl-3-hydroxy-dodecanoyl-ACP hydro-lyase, EC 4.2.1.0
   cpd11509 <=> C00001 + cpd11510  (cytoplasm)
   Genes: fabZ

620. 10-methyl-trans-dodec-2-enoyl-ACP:NADP+ oxidoreductase (A-specific), EC 1.3.1.0
   C00080 + C00005 + cpd11510 => C00006 + cpd11511  (cytoplasm)
   Genes: fabL

621. 10-methyl-dodecanoyl-ACP:malonyl-[acyl-carrier-protein] C-acyltransferase (decarboxylating), EC 2.3.1.0
   C00080 + C01209 + cpd11511 => C00011 + C00229 + cpd11512  (cytoplasm)
   Genes: (fabHA and fabF) or (fabHB and fabF)

622. 12-methyl-3-oxo-tetra-decanoyl-ACP:NADP+ oxidoreductase, EC 1.1.1.0
   C00080 + C00005 + cpd11512 <=> C00006 + cpd11513  (cytoplasm)
   Genes: fabG or efpI or ytkK

623. 12-methyl-3-hydroxy-tetra-decanoyl-ACP hydro-lyase, EC 4.2.1.0
   cpd11513 <=> C00001 + cpd11514  (cytoplasm)
   Genes: fabZ

624. 12-methyl-trans-tetra-dec-2-enoyl-ACP:NADP+ oxidoreductase (A-specific), EC 1.3.1.0
   C00080 + C00005 + cpd11514 => C00006 + cpd11515  (cytoplasm)
   Genes: fabL

625. 12-methyl-tetra-decanoyl-ACP:malonyl-[acyl-carrier-protein] C-acyltransferase (decarboxylating), EC 2.3.1.0
   C00080 + C01209 + cpd11515 => C00011 + C00229 + cpd11516  (cytoplasm)
   Genes: (fabHA and fabF) or (fabHB and fabF)

626. 14-methyl-3-oxo-hexa-decanoyl-ACP:NADP+ oxidoreductase, EC 1.1.1.0
   C00080 + C00005 + cpd11516 <=> C00006 + cpd11517  (cytoplasm)
   Genes: fabG or efpI or ytkK

627. 14-methyl-3-hydroxy-hexa-decanoyl-ACP hydro-lyase, EC 4.2.1.0
   cpd11517 <=> C00001 + cpd11518  (cytoplasm)
   Genes: fabZ

628. 14-methyl-trans-hexa-dec-2-enoyl-ACP:NADP+ oxidoreductase (A-specific), EC 1.3.1.0
   C00080 + C00005 + cpd11518 => C00006 + cpd11519  (cytoplasm)
   Genes: fabL

629. 14-methyl-hexa-decanoyl-ACP:[acyl-carrier-protein] transferase, EC 2.3.1.0
   C00010 + cpd11519 <=> C00229 + cpd11434  (cytoplasm)
   Genes: fabD

630. 3-methylbutanoyl-CoA:[acyl-carrier-protein] transferase, EC 2.3.1.0
   C00229 + C02939 <=> C00010 + cpd11520  (cytoplasm)
   Genes: fabD

631. 3-methylbutanoyl-ACP:malonyl-[acyl-carrier-protein] C-acyltransferase (decarboxylating), EC 2.3.1.0
   C00080 + C01209 + cpd11520 => C00011 + C00229 + cpd11521  (cytoplasm)
   Genes: (fabHA and fabF) or (fabHB and fabF)

632. 5-methyl-3-oxo-hexanoyl-ACP:NADP+ oxidoreductase, EC 1.1.1.0
   C00080 + C00005 + cpd11521 <=> C00006 + cpd11522  (cytoplasm)
   Genes: fabG or efpI or ytkK

633. 5-methyl-3-hydroxy-hexanoyl-ACP hydro-lyase, EC 4.2.1.0
   cpd11522 <=> C00001 + cpd11523  (cytoplasm)
   Genes: fabZ

634. 5-methyl-trans-hex-2-enoyl-ACP:NADP+ oxidoreductase (A-specific), EC 1.3.1.0
   C00080 + C00005 + cpd11523 => C00006 + cpd11524  (cytoplasm)
   Genes: fabL

635. 5-methyl-hexanoyl-ACP:malonyl-[acyl-carrier-protein] C-acyltransferase (decarboxylating), EC 2.3.1.0
   C00080 + C01209 + cpd11524 => C00011 + C00229 + cpd11525  (cytoplasm)
   Genes: (fabHA and fabF) or (fabHB and fabF)

636. 7-methyl-3-oxo-octanoyl-ACP:NADP+ oxidoreductase, EC 1.1.1.0
   C00080 + C00005 + cpd11525 <=> C00006 + cpd11526  (cytoplasm)
   Genes: fabG or efpI or ytkK

637. 7-methyl-3-hydroxy-octanoyl-ACP hydro-lyase, EC 4.2.1.0
   cpd11526 <=> C00001 + cpd11527  (cytoplasm)
   Genes: fabZ

638. 7-methyl-trans-oct-2-enoyl-ACP:NADP+ oxidoreductase (A-specific), EC 1.3.1.0
   C00080 + C00005 + cpd11527 => C00006 + cpd11528  (cytoplasm)
   Genes: fabL

639. 7-methyl-octanoyl-ACP:malonyl-[acyl-carrier-protein] C-acyltransferase (decarboxylating), EC 2.3.1.0
   C00080 + C01209 + cpd11528 => C00011 + C00229 + cpd11529  (cytoplasm)
   Genes: (fabHA and fabF) or (fabHB and fabF)

640. 9-methyl-3-oxo-decanoyl-ACP:NADP+ oxidoreductase, EC 1.1.1.0
   C00080 + C00005 + cpd11529 <=> C00006 + cpd11530  (cytoplasm)
   Genes: fabG or efpI or ytkK

641. 9-methyl-3-hydroxy-decanoyl-ACP hydro-lyase, EC 4.2.1.0
   cpd11530 <=> C00001 + cpd11531  (cytoplasm)
   Genes: fabZ

642. 9-methyl-trans-dec-2-enoyl-ACP:NADP+ oxidoreductase (A-specific), EC 1.3.1.0
   C00080 + C00005 + cpd11531 => C00006 + cpd11532  (cytoplasm)
   Genes: fabL

643. 9-methyl-decanoyl-ACP:malonyl-[acyl-carrier-protein] C-acyltransferase (decarboxylating), EC 2.3.1.0
   C00080 + C01209 + cpd11532 => C00011 + C00229 + cpd11533  (cytoplasm)
   Genes: (fabHA and fabF) or (fabHB and fabF)

644. 11-methyl-3-oxo-dodecanoyl-ACP:NADP+ oxidoreductase, EC 1.1.1.0
   C00080 + C00005 + cpd11533 <=> C00006 + cpd11534  (cytoplasm)
   Genes: fabG or efpI or ytkK

645. 11-methyl-3-hydroxy-dodecanoyl-ACP hydro-lyase, EC 4.2.1.0
   cpd11534 <=> C00001 + cpd11535  (cytoplasm)
   Genes: fabZ

646. 11-methyl-trans-dodec-2-enoyl-ACP:NADP+ oxidoreductase (A-specific), EC 1.3.1.0
   C00080 + C00005 + cpd11535 => C00006 + cpd11536  (cytoplasm)
   Genes: fabL

647. 11-methyl-dodecanoyl-ACP:malonyl-[acyl-carrier-protein] C-acyltransferase (decarboxylating), EC 2.3.1.0
   C00080 + C01209 + cpd11536 => C00011 + C00229 + cpd11537  (cytoplasm)
   Genes: (fabHA and fabF) or (fabHB and fabF)

648. 13-methyl-3-oxo-tetra-decanoyl-ACP:NADP+ oxidoreductase, EC 1.1.1.0
   C00080 + C00005 + cpd11537 <=> C00006 + cpd11538  (cytoplasm)
   Genes: fabG or efpI or ytkK

649. 13-methyl-3-hydroxy-tetra-decanoyl-ACP hydro-lyase, EC 4.2.1.0
   cpd11538 <=> C00001 + cpd11539  (cytoplasm)
   Genes: fabZ

650. 13-methyl-trans-tetra-dec-2-enoyl-ACP:NADP+ oxidoreductase (A-specific), EC 1.3.1.0
   C00080 + C00005 + cpd11539 => C00006 + cpd11540  (cytoplasm)
   Genes: fabL

651. 13-methyl-tetra-decanoyl-ACP:malonyl-[acyl-carrier-protein] C-acyltransferase (decarboxylating), EC 2.3.1.0
   C00080 + C01209 + cpd11540 => C00011 + C00229 + cpd11541  (cytoplasm)
   Genes: (fabHA and fabF) or (fabHB and fabF)

652. 15-methyl-3-oxo-hexa-decanoyl-ACP:NADP+ oxidoreductase, EC 1.1.1.0
   C00080 + C00005 + cpd11541 <=> C00006 + cpd11542  (cytoplasm)
   Genes: fabG or efpI or ytkK

653. 15-methyl-3-hydroxy-hexa-decanoyl-ACP hydro-lyase, EC 4.2.1.0
   cpd11542 <=> C00001 + cpd11543  (cytoplasm)
   Genes: fabZ

654. 15-methyl-trans-hexa-dec-2-enoyl-ACP:NADP+ oxidoreductase (A-specific), EC 1.3.1.0
   C00080 + C00005 + cpd11543 => C00006 + cpd11544  (cytoplasm)
   Genes: fabL

655. 15-methyl-hexa-decanoyl-ACP:[acyl-carrier-protein] transferase, EC 2.3.1.0
   C00010 + cpd11544 <=> C00229 + cpd11432  (cytoplasm)
   Genes: fabD

656. 2-methylpropionyl-CoA:[acyl-carrier-protein] transferase, EC 2.3.1.0
   C00630 + C00229 <=> C00010 + cpd11545  (cytoplasm)
   Genes: fabD

657. 2-methylpropionyl-ACP:malonyl-[acyl-carrier-protein] C-acyltransferase (decarboxylating), EC 2.3.1.0
   C00080 + C01209 + cpd11545 => C00011 + C00229 + cpd11546  (cytoplasm)
   Genes: (fabHA and fabF) or (fabHB and fabF)

658. 4-methyl-3-oxo-pentanoyl-ACP:NADP+ oxidoreductase, EC 1.1.1.0
   C00080 + C00005 + cpd11546 <=> C00006 + cpd11547  (cytoplasm)
   Genes: fabG or efpI or ytkK

659. 4-methyl-3-hydroxy-pentanoyl-ACP hydro-lyase, EC 4.2.1.0
   cpd11547 <=> C00001 + cpd11548  (cytoplasm)
   Genes: fabZ

660. 4-methyl-trans-pent-2-enoyl-ACP:NADP+ oxidoreductase (A-specific), EC 1.3.1.0
   C00080 + C00005 + cpd11548 => C00006 + cpd11549  (cytoplasm)
   Genes: fabL

661. 4-methyl-pentanoyl-ACP:malonyl-[acyl-carrier-protein] C-acyltransferase (decarboxylating), EC 2.3.1.0
   C00080 + C01209 + cpd11549 => C00011 + C00229 + cpd11550  (cytoplasm)
   Genes: (fabHA and fabF) or (fabHB and fabF)

662. 6-methyl-3-oxo-heptanoyl-ACP:NADP+ oxidoreductase, EC 1.1.1.0
   C00080 + C00005 + cpd11550 <=> C00006 + cpd11551  (cytoplasm)
   Genes: fabG or efpI or ytkK

663. 6-methyl-3-hydroxy-heptanoyl-ACP hydro-lyase, EC 4.2.1.0
   cpd11551 <=> C00001 + cpd11552  (cytoplasm)
   Genes: fabZ

664. 6-methyl-trans-hept-2-enoyl-ACP:NADP+ oxidoreductase (A-specific), EC 1.3.1.0
   C00080 + C00005 + cpd11552 => C00006 + cpd11553  (cytoplasm)
   Genes: fabL

665. 6-methyl-heptanoyl-ACP:malonyl-[acyl-carrier-protein] C-acyltransferase (decarboxylating), EC 2.3.1.0
   C00080 + C01209 + cpd11553 => C00011 + C00229 + cpd11554  (cytoplasm)
   Genes: (fabHA and fabF) or (fabHB and fabF)

666. 8-methyl-3-oxo-nonanoyl-ACP:NADP+ oxidoreductase, EC 1.1.1.0
   C00080 + C00005 + cpd11554 <=> C00006 + cpd11555  (cytoplasm)
   Genes: fabG or efpI or ytkK

667. 8-methyl-3-hydroxy-nonanoyl-ACP hydro-lyase, EC 4.2.1.0
   cpd11555 <=> C00001 + cpd11556  (cytoplasm)
   Genes: fabZ

668. 8-methyl-trans-non-2-enoyl-ACP:NADP+ oxidoreductase (A-specific), EC 1.3.1.0
   C00080 + C00005 + cpd11556 => C00006 + cpd11557  (cytoplasm)
   Genes: fabL

669. 8-methyl-nonanoyl-ACP:malonyl-[acyl-carrier-protein] C-acyltransferase (decarboxylating), EC 2.3.1.0
   C00080 + C01209 + cpd11557 => C00011 + C00229 + cpd11558  (cytoplasm)
   Genes: (fabHA and fabF) or (fabHB and fabF)

670. 10-methyl-3-oxo-undecanoyl-ACP:NADP+ oxidoreductase, EC 1.1.1.0
   C00080 + C00005 + cpd11558 <=> C00006 + cpd11559  (cytoplasm)
   Genes: fabG or efpI or ytkK

671. 10-methyl-3-hydroxy-undecanoyl-ACP hydro-lyase, EC 4.2.1.0
   cpd11559 <=> C00001 + cpd11560  (cytoplasm)
   Genes: fabZ

672. 10-methyl-trans-undec-2-enoyl-ACP:NADP+ oxidoreductase (A-specific), EC 1.3.1.0
   C00080 + C00005 + cpd11560 => C00006 + cpd11561  (cytoplasm)
   Genes: fabL

673. 10-methyl-undecanoyl-ACP:malonyl-[acyl-carrier-protein] C-acyltransferase (decarboxylating), EC 2.3.1.0
   C00080 + C01209 + cpd11561 => C00011 + C00229 + cpd11562  (cytoplasm)
   Genes: (fabHA and fabF) or (fabHB and fabF)

674. 12-methyl-3-oxo-tridecanoyl-ACP:NADP+ oxidoreductase, EC 1.1.1.0
   C00080 + C00005 + cpd11562 <=> C00006 + cpd11563  (cytoplasm)
   Genes: fabG or efpI or ytkK

675. 12-methyl-3-hydroxy-tridecanoyl-ACP hydro-lyase, EC 4.2.1.0
   cpd11563 <=> C00001 + cpd11564  (cytoplasm)
   Genes: fabZ

676. 12-methyl-trans-tridec-2-enoyl-ACP:NADP+ oxidoreductase (A-specific), EC 1.3.1.0
   C00080 + C00005 + cpd11564 => C00006 + cpd11565  (cytoplasm)
   Genes: fabL

677. 12-methyl-tridecanoyl-ACP:malonyl-[acyl-carrier-protein] C-acyltransferase (decarboxylating), EC 2.3.1.0
   C00080 + C01209 + cpd11565 => C00011 + C00229 + cpd11566  (cytoplasm)
   Genes: (fabHA and fabF) or (fabHB and fabF)

678. 14-methyl-3-oxo-pentadecanoyl-ACP:NADP+ oxidoreductase, EC 1.1.1.0
   C00080 + C00005 + cpd11566 <=> C00006 + cpd11567  (cytoplasm)
   Genes: fabG or efpI or ytkK

679. 14-methyl-3-hydroxy-pentadecanoyl-ACP hydro-lyase, EC 4.2.1.0
   cpd11567 <=> C00001 + cpd11568  (cytoplasm)
   Genes: fabZ

680. 14-methyl-trans-pentadec-2-enoyl-ACP:NADP+ oxidoreductase (A-specific), EC 1.3.1.0
   C00080 + C00005 + cpd11568 => C00006 + cpd11569  (cytoplasm)
   Genes: fabL

681. 14-methyl-pentadecanoyl-ACP:[acyl-carrier-protein] transferase, EC 2.3.1.0
   C00010 + cpd11569 <=> C00229 + cpd11441  (cytoplasm)
   Genes: fabD

682. 12-methyl-tetra-decanoyl-ACP:[acyl-carrier-protein] transferase, EC 2.3.1.0
   C00010 + cpd11515 <=> C00229 + cpd11439  (cytoplasm)
   Genes: fabD

683. 13-methyl-tetra-decanoyl-ACP:[acyl-carrier-protein] transferase, EC 2.3.1.0
   C00010 + cpd11540 <=> C00229 + cpd11437  (cytoplasm)
   Genes: fabD

684. 12-methyl-tridecanoyl-ACP:[acyl-carrier-protein] transferase, EC 2.3.1.0
   C00010 + cpd11565 <=> C00229 + cpd11435  (cytoplasm)
   Genes: fabD

685. tetradecanoyl-ACP:[acyl-carrier-protein] transferase
   C00010 + C05761 <=> C00229 + C02593  (cytoplasm)
   Genes: fabD

686. stearyl-ACP:[acyl-carrier-protein] transferase, EC 2.3.1.3
   C00010 + cpd11573 <=> C00229 + C00412  (cytoplasm)
   Genes: fabD

687. stearoyl-glycerol-3-phosphate O-acyltransferase, EC 2.3.1.15
   C00093 + C00412 => C00010 + cpd15329  (cytoplasm)
   Genes: plsX and plsY

688. stearoyl-1-acylglycerol-3-phosphate O-acyltransferase, EC 2.3.1.51
   C00412 + cpd15329 => C00010 + cpd15526  (cytoplasm)
   Genes: plsC

689. Phosphatidate phosphatase (n-C18:0), EC 3.1.3.4
   C00001 + cpd15526 => C00009 + C00080 + cpd15311  (cytoplasm)
   Genes: unpK

690. diacylglycerol kinase (n-C18:0), EC 2.7.1.107
   C00002 + cpd15311 => C00008 + cpd15526  (cytoplasm)
   Genes: unpK

691. stearoyl-UDP-glucosyltransferase (monoglucosyl)
   C00029 + cpd15311 <=> C00015 + cpd15739  (cytoplasm)
   Genes: ykoN

692. stearoyl-UDP-glucosyltransferase (diglucosyl)
   C00029 + cpd15739 <=> C00015 + cpd15730  (cytoplasm)
   Genes: ugtP

693. stearoyl-UDP-glucosyltransferase (triglucosyl)
   C00029 + cpd15730 <=> C00015 + cpd15709  (cytoplasm)

694. Poly(glycerol-phosphate) alpha-glucosyltransferase, EC 2.4.1.52
   45 C00029 + cpd15661 <=> 45 C00015 + cpd15662  (cytoplasm)
   Genes: tagE

695. Teichoic acid (glucose substituted) export, EC 3.6.3.40
   cpd15662 + cpd15666 <=> C00348 + cpd15669  (cytoplasm)
   Genes: tagH and tagG

696. UDP-N-acetylglucosamine:undecaprenylphosphate N-acetylglucosamine -1-phosphate transferase, EC 2.7.8.33
   C00043 + C00348 <=> C00105 + C01289  (cytoplasm)
   Genes: tagO

697. UMP transport in via proton symport
   C00080 [extracellular] + C00105 [extracellular] <=> C00080 [cytoplasm] + C00105 [cytoplasm]

698. Dodecanoyl-[acyl-carrier protein]: malonyl-CoA
   C00080 + C00005 + C05758 => C00006 + C05223  (cytoplasm)
   Genes: fabL

699. (3R)-3-Hydroxydodecanoyl-[acyl-carrier-protein]:NADP+ oxidoreductase
   C00006 + C05757 <=> C00080 + C00005 + C05756  (cytoplasm)
   Genes: fabG or efpI or ytkK

700. (S)-3-Hydroxydodecanoyl-CoA:NAD+ oxidoreductase
   C00003 + C05262 <=> C00080 + C00004 + C05263  (cytoplasm)
   Genes: fadN

701. Decanoyl-CoA:acetyl-CoA C-acyltransferase
   C00024 + C05274 <=> C00010 + C05263  (cytoplasm)
   Genes: fadA or yhfS or mmgA

702. 3-methylbutanoyl-CoA:enzyme N6-(dihydrolipoyl)lysine
   C15973 + C02939 <=> C00010 + C15975  (cytoplasm)
   Genes: bkdB

703. Acetyl-CoA:L-2,3,4,5-tetrahydrodipicolinate N2-acetyltransferase
   C00001 + C00024 + C03972 <=> C00010 + C05539  (cytoplasm)
   Genes: dapH

704. Hexanoyl-CoA:acetyl-CoA C-acyltransferase
   C00024 + C05270 <=> C00010 + C05267  (cytoplasm)
   Genes: fadA or yhfS or mmgA

705. (S)-Hydroxyoctanoyl-CoA:NAD+ oxidoreductase
   C00003 + C05266 <=> C00080 + C00004 + C05267  (cytoplasm)
   Genes: fadN

706. Hexanoyl-[acyl-carrier protein]:malonyl-CoA
   C00080 + C00004 + C05748 => C00003 + C05749  (cytoplasm)
   Genes: fabI or yrpB

707. hexanoyl-[acyl-carrier protein]:malonyl-[acyl-carrier-protein]
   C00080 + C01209 + C05749 => C00011 + C00229 + C05750  (cytoplasm)
   Genes: (fabHA and fabF) or (fabHB and fabF)

708. (R)-Malate:NAD+ oxidoreductase (decarboxylating)
   C00003 + C00497 => C00011 + C00022 + C00004  (cytoplasm)
   Genes: ycsA

709. Octanoyl-[acyl-carrier protein]:malonyl-CoA
   C00080 + C00004 + C05751 => C00003 + C05752  (cytoplasm)
   Genes: fabI or yrpB

710. glycine synthase
   C00003 + C00037 + C00101 => C00011 + C00014 + C00004 + C00143  (cytoplasm)
   Genes: gcvPB and gcvPA and gcvT and gcvH

711. 5,10-Methylenetetrahydrofolate:dUMP C-methyltransferase
   C00143 + C00365 => C00415 + C00364  (cytoplasm)
   Genes: thyA or thyB

712. Thymidylate 5'-phosphohydrolase
   C00001 + C00364 => C00009 + C00080 + C00214  (cytoplasm)
   Genes: yfkN or pynN

713. Hexanoyl-[acyl-carrier protein]:oxoacyl- and enoyl-reducing and
   C00080 + C00005 + C05748 => C00006 + C05749  (cytoplasm)
   Genes: fabL

714. (R)-2,3-Dihydroxy-3-methylpentanoate:NADP+ oxidoreductase
   C00006 + C06007 <=> C00080 + C00005 + C14463  (cytoplasm)
   Genes: ilvC

715. Octanoyl-[acyl-carrier protein]:malonyl-CoA
   C00080 + C00005 + C05751 => C00006 + C05752  (cytoplasm)
   Genes: fabL

716. 1-Deoxy-D-xylulose-5-phosphate isomeroreductase
   C00006 + C11434 <=> C00080 + C00005 + C11437  (cytoplasm)
   Genes: dxr

717. Octanoyl-[acyl-carrier protein]:malonyl-[acyl-carrier-protein]
   C00080 + C01209 + C05752 => C00011 + C00229 + C05753  (cytoplasm)
   Genes: (fabHA and fabF) or (fabHB and fabF)

718. Decanoyl-[acyl-carrier protein]:malonyl-CoA
   C00080 + C00004 + C05754 => C00003 + C05755  (cytoplasm)
   Genes: fabI or yrpB

719. Decanoyl-[acyl-carrier protein]:malonyl-[acyl-carrier-protein]
   C00080 + C01209 + C05755 => C00011 + C00229 + C05756  (cytoplasm)
   Genes: (fabHA and fabF) or (fabHB and fabF)

720. Prephenate:NAD+ oxidoreductase(decarboxylating)
   C00003 + C00254 => C00011 + C00004 + C01179  (cytoplasm)
   Genes: tyrA

721. Tetradecanoyl-[acyl-carrier protein]:malonyl-CoA
   C00080 + C00004 + C05760 => C00003 + C05761  (cytoplasm)
   Genes: fabI or yrpB

722. 3-Hydroxy-2-methylpropanoate:NAD+ oxidoreductase
   C00003 + C06001 <=> C00080 + C00004 + C06002  (cytoplasm)
   Genes: yfjR

723. Decanoyl-[acyl-carrier protein]:malonyl-CoA
   C00080 + C00005 + C05754 => C00006 + C05755  (cytoplasm)
   Genes: fabL

724. nitric oxide, NADPH2:oxygen oxidoreductase
   2 C00007 + C00005 + 2 C00533 <=> C00080 + C00006 + 2 C00244  (cytoplasm)
   Genes: hmpA

725. Tetradecanoyl-[acyl-carrier protein]:malonyl-CoA
   C00080 + C00005 + C05760 => C00006 + C05761  (cytoplasm)
   Genes: fabL

726. D-glucitol:NADP+ oxidoreductase
   C00006 + C00794 <=> C00080 + C00005 + C00247  (cytoplasm)

727. Tetradecanoyl-[acyl-carrier protein]:malonyl-[acyl-carrier-protein]
   C00080 + C01209 + C05761 => C00011 + C00229 + C05762  (cytoplasm)
   Genes: (fabHA and fabF) or (fabHB and fabF)

728. Hexadecanoyl-[acyl-carrier protein]:malonyl-CoA
   C00080 + C00004 + C05763 => C00003 + C05764  (cytoplasm)
   Genes: fabI or yrpB

729. 3-Oxooctodecanoyl-ACP:malonyl-[acyl-carrier-protein] C-acyltransferase (decarboxylating), EC 2.3.1.0
   C00080 + C01209 + C05764 => C00011 + C00229 + cpd11570  (cytoplasm)
   Genes: (fabHA and fabF) or (fabHB and fabF)

730. 3-Hydroxyoctodecanoyl-ACP:NADP+ oxidoreductase, EC 1.1.1.0
   C00080 + C00005 + cpd11570 <=> C00006 + cpd11571  (cytoplasm)
   Genes: fabG or efpI or ytkK

731. trans-Octodec-2-enoyl-ACP hydro-lyase, EC 4.2.1.0
   cpd11571 <=> C00001 + cpd11572  (cytoplasm)
   Genes: fabZ

732. (S)-Malate hydro-lyase
   C00149 <=> C00001 + C00122  (cytoplasm)
   Genes: fumC

733. N-(L-Argininosuccinate) arginie-lyase
   C03406 <=> C00122 + C00062  (cytoplasm)
   Genes: argH

734. rxn04712
   C00122 + C14098 => C14115  (cytoplasm)
   Genes: splB

735. fumarate transport in/out via proton symport, EC 2.A.56.-.-
   C00080 [extracellular] + C00122 [extracellular] <=> C00080 [cytoplasm] + C00122 [cytoplasm]
   Genes: dctB and dctP

736. Hexadecanoyl-[acyl-carrier protein:malonyl-CoA
   C00080 + C00005 + C05763 => C00006 + C05764  (cytoplasm)
   Genes: fabL

737. 5,6,7,8-tetrahydropteridine:NADPH+ oxidoreductase
   C00006 + C05650 <=> C00080 + C00005 + C05649  (cytoplasm)
   Genes: hypO or ydgI or ydfN or noxC

738. Octaprenyl-hydroxybenzoate decarboxylase
   C00080 + C05809 => C00011 + C05810  (cytoplasm)
   Genes: ubiX

739. Galactitol-1-phosphate:NAD oxidoreductase
   C00003 + C06311 <=> C00080 + C00004 + C01097  (cytoplasm)

740. ATP:D-tagatose-6-phosphate 1-phosphotransferase
   C00002 + C01097 => C00008 + C03785  (cytoplasm)
   Genes: pfkA or fruK

741. rxn03906
   2 C00080 + C00007 + C00004 + C03203 => C00001 + C00011 + C00003 + C03012  (cytoplasm)
   Genes: flvM

742. myo-Inositol 1-phosphate phosphahydrolase
   C00001 + C01177 => C00009 + C00080 + C00137  (cytoplasm)
   Genes: suhB

743. 1-Deoxy-D-xylulose-5-phosphate pyruvate-lyase (carboxylating)
   C00080 + C00022 + C00118 => C00011 + C11437  (cytoplasm)
   Genes: dxs

744. FMNH2:NADP+ oxidoreductase
   C00080 + C00005 + C00061 => C00006 + C01847  (cytoplasm)
   Genes: nfrAA or hypO or ydgI or ydfN or noxC

745. L-Arginine,NADPH:oxygen oxidoreductase (nitric-oxide-forming), EC 1.14.13.39
   3 C00007 + C00005 + 2 C00062 <=> 2 C00001 + C00080 + C00006 + 2 C00327 + 2 C00533  (cytoplasm)
   Genes: nosA

746. myo-Inositol 4-phosphate phosphahydrolase
   C00001 + C03546 => C00009 + C00080 + C00137  (cytoplasm)
   Genes: suhB

747. reduced-riboflavin:NADP+ oxidoreductase
   C00080 + C00255 + C00005 => C00006 + C01007  (cytoplasm)
   Genes: nfrAA or hypO or nfrAB or ydgI or ydfN or noxC

748. nitric oxide, NAD(P)H2:oxygen oxidoreductase
   2 C00007 + C00004 + 2 C00533 <=> C00080 + C00003 + 2 C00244  (cytoplasm)
   Genes: hmpA

749. rxn04456
   C00080 + C12248 => C00011 + C02350  (cytoplasm)

750. allantoin transport in via proton symport
   C00080 [extracellular] + C02350 [extracellular] <=> C00080 [cytoplasm] + C02350 [cytoplasm]
   Genes: pucI

751. rxn04457
   C00080 + C12248 => C00011 + C02348  (cytoplasm)

752. salicylate,NADH:oxygen oxidoreductase
   2 C00080 + C00007 + C00004 + C14088 => C00001 + C00011 + C00003 + C02923  (cytoplasm)
   Genes: flvM

753. 1D-myo-Inositol 3-phosphate phosphahydrolase
   C00001 + C04006 => C00009 + C00080 + C00137  (cytoplasm)
   Genes: suhB

754. salicylate,NADH:oxygen oxidoreductase
   2 C00080 + C00007 + C00004 + C14109 => C00001 + C00011 + C00003 + C14110  (cytoplasm)
   Genes: flvM

755. Xanthosine-5'-phosphate:L-glutamine amido-ligase (AMP-forming)
   C00001 + C00064 + C00002 + C00655 => C00013 + C00080 + C00025 + C00020 + C00144  (cytoplasm)
   Genes: guaA

756. GMP transport via proton symport
   C00080 [extracellular] + C00144 [extracellular] <=> C00080 [cytoplasm] + C00144 [cytoplasm]

757. salicylate,NADH:oxygen oxidoreductase
   2 C00080 + C00007 + C00004 + C14103 => C00001 + C00011 + C00003 + C06730  (cytoplasm)
   Genes: flvM

758. Nicotinamide amidohydrolase
   C00001 + C00153 => C00014 + C00253  (cytoplasm)
   Genes: pncA or yaaI

759. Nicotinate D-ribonucleoside:orthophosphate ribosyltransferase
   C00009 + C05841 <=> C00620 + C00253  (cytoplasm)
   Genes: pupG or deoD

760. NACUP
   C00253 [extracellular] <=> C00253 [cytoplasm]

761. N-Ribosylnicotinamide:orthophosphate ribosyltransferase
   C00009 + C03150 <=> C00620 + C00153  (cytoplasm)
   Genes: pupG or deoD

762. Purine nucleoside:orthophosphate ribosyltransferase
   C00009 + C00080 + C15586 <=> C00620 + C15587  (cytoplasm)
   Genes: deoD or pupG

763. Beta-cystathionase
   C00001 + C02291 => C00014 + C00022 + C00155  (cytoplasm)
   Genes: metC

764. S-Adenosyl-L-methionine:L-homocysteine S-methyltransferase
   C00019 + C00155 => C00080 + C00073 + C00021  (cytoplasm)
   Genes: ybgG

765. (S)-3-hydroxyacyl-CoA:NAD+ oxidoreductase
   C00003 + C14145 <=> C00080 + C00004 + C02232  (cytoplasm)
   Genes: fadN

766. dimethyallyl diphosphate:NADP+ oxidoreductase
   C00080 + C00005 + C11811 => C00001 + C00006 + C00235  (cytoplasm)
   Genes: ispH

767. Isopentenyl-diphosphate delta3-delta2-isomerase
   C00129 <=> C00235  (cytoplasm)
   Genes: fni

768. Dimethylallyl-diphosphate:isopentenyl-diphosphate
   C00129 + C00235 => C00013 + C00341  (cytoplasm)
   Genes: ispA

769. Geranyl-diphosphate:isopentenyl-diphosphate geranyltrans-transferase
   C00129 + C00341 => C00013 + C00448  (cytoplasm)
   Genes: ispA

770. Pyrophosphate transport in via proton symport
   C00013 [extracellular] + 2 C00080 [extracellular] <=> C00013 [cytoplasm] + 2 C00080 [cytoplasm]

771. 2,3-diketo-5-methylthiopentyl-1-phosphate enolase
   C00080 + C15651 => C15650  (cytoplasm)
   Genes: mtnW

772. rxn05116
   C00080 + C07335 => C00011 + C11638  (cytoplasm)

773. rxn07434
   C00080 + C00068 + C00671 => C00011 + C15978  (cytoplasm)
   Genes: bkdAB and bkdAA

774. rxn07435
   C15972 + C15978 <=> C00068 + C15979  (cytoplasm)
   Genes: bkdAB and bkdAA

775. enzyme N6-(dihydrolipoyl)lysine:NAD+ oxidoreductase
   C00003 + C15973 <=> C00080 + C00004 + C15972  (cytoplasm)
   Genes: pdhD or lpdV

776. ATP:lipoate adenylyltransferase
   C00080 + C00002 + C00725 => C00013 + C16238  (cytoplasm)
   Genes: lipM

777. rxn00418, EC 2.7.7.-
   C00080 + C00002 + C00065 => C00013 + C05820  (cytoplasm)
   Genes: aadK

778. ammonium-hydroxide:NADP+ oxidoreductase, EC 1.6.6.-, 1.7.1.15, 1.7.1.4
   5 C00080 + 3 C00004 + C00088 => 2 C00001 + C00014 + 3 C00003  (cytoplasm)
   Genes: nasE and nasD and nasC and nasB

779. CYSTATHIONINE-BETA-SYNTHASE-RXN
   C00155 + C00065 <=> C00001 + C02291  (cytoplasm)
   Genes: mccA

780. 4-Hydroxybenzoyl-CoA hydrolase
   C00001 + C02949 => C00080 + C00010 + C00156  (cytoplasm)
   Genes: yneP

781. acetyl-CoA:phosphinothricin N-acetyltransferase
   C00024 + C05042 <=> C00010 + C17952  (cytoplasm)
   Genes: ywnH

782. FACOAL140(ISO), EC 6.2.1.3
   C00080 + C00002 + C00010 + cpd11430 => C00013 + C00020 + cpd11435  (cytoplasm)
   Genes: lcfB or lcfA or ldeI or yhfT or pksJ or ydaB

783. isotetradecanoyl-glycerol-3-phosphate O-acyltransferase, EC 2.3.1.15
   C00093 + cpd11435 => C00010 + cpd15673  (cytoplasm)
   Genes: plsX and plsY

784. isotetradecanoyl-1-acylglycerol-3-phosphate O-acyltransferase, EC 2.3.1.51
   cpd11435 + cpd15673 => C00010 + cpd15679  (cytoplasm)
   Genes: plsC